One subsystem of Path2Models BMID000000141394, a genome-scale metabolic model of Yersinia pestis CO92: 2 reactions and 3 genes.
The model assigns no subsystems; reactions are grouped by the KEGG pathway of their KEGG reaction, so a group may be only a fragment of its pathway. Arrows are two-way because the pipeline did not curate directions.

1. L-Phenylalanine:2-oxoglutarate aminotransferase, EC 2.6.1.1, 2.6.1.24, 2.6.1.42, 2.6.1.5, 2.6.1.57, 2.6.1.58, 2.6.1.60, 2.6.1.7, 2.6.1.9
   2-oxoglutarate + L-phenylalanine <=> keto-phenylpyruvate + L-glutamate  (intracellular)
   Genes: YPO_RS02620 or hisC or YPO_RS08045
   KEGG R00694

2. L-phenylalanine:pyruvate aminotransferase, EC 2.6.1.58
   pyruvate + L-phenylalanine <=> keto-phenylpyruvate + L-alanine zwitterion  (intracellular)
   Genes: YPO_RS02620 or YPO_RS08045 or hisC
   KEGG R00692

Subsystem: Tropane, piperidine and pyridine alkaloid biosynthesis